One subsystem of Path2Models BMID000000141745, a genome-scale metabolic model of Microcystis aeruginosa (strain NIES-843): 32 reactions and 43 genes.
The model assigns no subsystems; reactions are grouped by the KEGG pathway of their KEGG reaction, so a group may be only a fragment of its pathway. Arrows are two-way because the pipeline did not curate directions.

1. L-Arginine:glycine amidinotransferase, EC 2.1.4.1
   L-ornithinium(1+) + guanidinoacetic acid zwitterion ⇌ glycine + L-argininium(1+)  (intracellular)
   Genes: MAE_21180 or MetaCyc_GHO8_2130_MONOMER

2. 5,10-Methylenetetrahydrofolate:glycine hydroxymethyltransferase, EC 2.1.2.1
   (6R)-5,10-methylenetetrahydrofolate + H2O + glycine ⇌ L-serine + (6S)-5,6,7,8-tetrahydrofolate  (intracellular)
   Genes: MAE_38800 or MAE_58940 or MetaCyc_GHO8_3908_MONOMER

3. L-serine ammonia-lyase, EC 4.2.1.13, 4.3.1.15, 4.3.1.17, 4.3.1.19
   NH4(+) + pyruvate ⇌ L-serine  (intracellular)
   Genes: MAE_30430

4. L-serine hydro-lyase [adding 1-C-(indol-3-yl)glycerol 3-phosphate; L-tryptophan and glyceraldehyde-3-phosphate-forming], EC 4.2.1.20
   H2O + D-glyceraldehyde 3-phosphate + L-tryptophan zwitterion ⇌ L-serine + (1S,2R)-1-C-(indol-3-yl)glycerol 3-phosphate(2-)  (intracellular)
   Genes: MAE_17780 or MAE_20980 or MetaCyc_GHO8_1783_MONOMER

5. L-Serine:glyoxylate aminotransferase, EC 2.6.1.45
   L-serine + glyoxylate ⇌ glycine + 3-hydroxypyruvate  (intracellular)
   Genes: MAE_38800 or MetaCyc_GHO8_4538_MONOMER

6. glycine:lipoylprotein oxidoreductase (decarboxylating and acceptor-aminomethylating), EC 1.4.4.2
   CO(2) + S(8)-aminomethyldihydrolipoylprotein ⇌ glycine + lipoylprotein  (intracellular)
   Genes: MAE_39020

7. Glycine:2-oxoglutarate aminotransferase, EC 2.6.1.4, 2.6.1.44
   2-oxoglutarate + glycine ⇌ glyoxylate + L-glutamate  (intracellular)

8. 3-Phosphoserine:2-oxoglutarate aminotransferase, EC 2.6.1.52
   2-oxoglutarate + O-phospho-L-serine ⇌ 3-phospho-hydroxypyruvate + L-glutamate  (intracellular)

9. 3-Phospho-D-glycerate:NAD+ 2-oxidoreductase, EC 1.1.1.95
   H(+) + NADH(2-) + 3-phospho-hydroxypyruvate ⇌ 3-phospho-D-glycerate + NAD(+)  (intracellular)
   Genes: MAE_50690 or MetaCyc_GHO8_5110_MONOMER

10. 2-Phospho-D-glycerate 2,3-phosphomutase, EC 5.4.2.1, 5.4.2.4
   3-phospho-D-glycerate ⇌ 2-phospho-D-glycerate  (intracellular)
   Genes: MAE_05990 or MAE_13370 or MAE_32370 or MAE_52980 or MetaCyc_GHO8_600_MONOMER or MetaCyc_GHO8_1339_MONOMER or MetaCyc_GHO8_1340_MONOMER or MetaCyc_GHO8_3259_MONOMER

11. ATP:(R)-glycerate 2-phosphotransferase, EC 2.7.1.165, 2.7.1.31
   H(+) + 2-phospho-D-glycerate + ADP ⇌ D-glycerate + ATP  (intracellular)

12. ATP:(R)-glycerate 3-phosphotransferase, EC 2.7.1.31
   H(+) + 3-phospho-D-glycerate + ADP ⇌ D-glycerate + ATP  (intracellular)
   Genes: MAE_20500

13. D-Glycerate:NAD+ 2-oxidoreductase, EC 1.1.1.26, 1.1.1.29, 1.1.1.79, 1.1.1.81
   H(+) + NADH(2-) + 3-hydroxypyruvate ⇌ D-glycerate + NAD(+)  (intracellular)
   Genes: MetaCyc_GHO8_5110_MONOMER

14. L-Homoserine:NAD+ oxidoreductase, EC 1.1.1.3
   H(+) + NADH(2-) + L-aspartate 4-semialdehyde ⇌ L-homoserine zwitterion + NAD(+)  (intracellular)
   Genes: MAE_45060

15. ATP:L-homoserine O-phosphotransferase, EC 2.7.1.39
   H(+) + O-phosphonato-L-homoserine(2-) + ADP ⇌ ATP + L-homoserine zwitterion  (intracellular)
   Genes: MAE_16940 or MetaCyc_GHO8_1699_MONOMER

16. L-homoserine:NADP+ oxidoreductase, EC 1.1.1.3
   H(+) + L-aspartate 4-semialdehyde + NADPH ⇌ L-homoserine zwitterion + NADP(+)  (intracellular)
   Genes: MAE_45060 or MetaCyc_GHO8_4540_MONOMER

17. L-Aspartate-4-semialdehyde:NADP+ oxidoreductase (phosphorylating), EC 1.2.1.11
   H(+) + 4-phosphonato-L-aspartic acid(2-) + NADPH ⇌ L-aspartate 4-semialdehyde + NADP(+) + phosphate  (intracellular)
   Genes: MAE_62690 or MetaCyc_GHO8_6321_MONOMER

18. dihydrolipoylprotein:NAD+ oxidoreductase, EC 1.8.1.4
   H(+) + NADH(2-) + lipoylprotein ⇌ dihydrolipoylprotein + NAD(+)  (intracellular)
   Genes: MAE_50450

19. S-aminomethyldihydrolipoylprotein:(6S)-tetrahydrofolate aminomethyltransferase (ammonia-forming), EC 2.1.2.10
   NH4(+) + dihydrolipoylprotein + (6R)-5,10-methylenetetrahydrofolate ⇌ (6S)-5,6,7,8-tetrahydrofolate + S(8)-aminomethyldihydrolipoylprotein  (intracellular)
   Genes: MAE_58940 or MAE_38800

20. L-threonine:NAD+ oxidoreductase, EC 1.1.1.103
   2 H(+) + NADH(2-) + L-2-amino-3-oxobutanoate ⇌ L-threonine zwitterion + NAD(+)  (intracellular)
   Genes: MetaCyc_GHO8_2141_MONOMER

21. L-threonine ammonia-lyase (2-oxobutanoate-forming), EC 4.3.1.19
   NH4(+) + 2-oxobutanoate ⇌ L-threonine zwitterion  (intracellular)
   Genes: MAE_30430 or MetaCyc_GHO8_3063_MONOMER

22. O-phospho-L-homoserine phosphate-lyase (adding water;L-threonine-forming), EC 4.2.3.1, 4.2.99.2
   O-phosphonato-L-homoserine(2-) + H2O ⇌ L-threonine zwitterion + phosphate  (intracellular)
   Genes: MAE_17060 or MAE_59370 or MetaCyc_GHO8_1711_MONOMER or MetaCyc_GHO8_5985_MONOMER

23. sarcosine:oxygen oxidoreductase (demethylating), EC 1.5.3.1
   H2O + sarcosine + dioxygen ⇌ hydrogen peroxide + glycine + formaldehyde  (intracellular)

24. L-serine hydro-lyase (adding homocysteine; L-cystathionine-forming), EC 4.2.1.22
   H2O + L-cystathionine dizwitterion ⇌ homocysteine zwitterion + L-serine  (intracellular)
   Genes: MetaCyc_GHO8_1396_MONOMER or MetaCyc_GHO8_4351_MONOMER or MetaCyc_GHO8_5210_MONOMER or MetaCyc_GHO8_6079_MONOMER

25. Trimethylaminoacetate:L-homosysteine S-methyltransferase, EC 2.1.1.5
   homocysteine zwitterion + betaine ⇌ N,N-dimethylglycine zwitterion + L-methionine zwitterion  (intracellular)
   Genes: MAE_21380

26. O-phospho-L-serine phosphohydrolase, EC 3.1.3.2, 3.1.3.26, 3.1.3.3, 3.1.3.8
   H2O + O-phospho-L-serine ⇌ L-serine + phosphate  (intracellular)

27. CDP-diacylglycerol:L-serine 3-phosphatidyltransferase, EC 2.7.8.8
   H(+) + CMP + 3-sn-phosphatidyl-L-serine ⇌ a CDP-diacylglycerol + L-serine  (intracellular)

28. serine racemase, EC 5.1.1.10, 5.1.1.18
   L-serine ⇌ D-serine zwitterion  (intracellular)

29. ATP:L-aspartate 4-phosphotransferase, EC 2.7.2.4
   ATP + L-aspartate(1-) ⇌ 4-phosphonato-L-aspartic acid(2-) + ADP  (intracellular)
   Genes: MAE_49560 or MetaCyc_GHO8_4994_MONOMER

30. Creatine amidinohydrolase, EC 3.5.3.3
   H2O + creatine zwitterion ⇌ urea + sarcosine  (intracellular)

31. L-cystathionine cysteine-lyase (deaminating; 2-oxobutanoate-forming), EC 4.4.1.1
   H2O + L-cystathionine dizwitterion ⇌ NH4(+) + 2-oxobutanoate + L-cysteine zwitterion  (intracellular)
   Genes: MetaCyc_GHO8_6079_MONOMER

32. aminoacetone:oxygen oxidoreductase(deaminating), EC 1.4.3.21, 1.4.3.4
   NH4(+) + hydrogen peroxide + methylglyoxal ⇌ ammonioacetone + H2O + dioxygen  (intracellular)
   Genes: MAE_40250

Subsystem: Glycine, serine and threonine metabolism